One subsystem of ecoli_k12 (kshitijtandon/fisabio-gapseq-workshop), a genome-scale metabolic model of an organism or community that the file does not name: 18 reactions and 11 genes.

reaction | equation | compartment | EC | gene rule | PMID
pyruvate:thiamin diphosphate acetaldehydetransferase (decarboxylating) | H+ + Pyruvate + TPP -> CO2 + 2-Hydroxyethyl-ThPP | cytosol | 1.2.4.1 | NP_414620.1 and NP_414656.1 and (NP_415040.1 or NP_415392.1 or NP_418127.1 or YP_025294.2) | -
Ethanol:NAD+ oxidoreductase | NAD + Ethanol <-> H+ + NADH + Acetaldehyde | cytosol | 1.1.1.1 | NP_415757.1 | -
Glycerol:NAD+ oxidoreductase | NAD + Glycerol <-> H+ + NADH + D-Glyceraldehyde | cytosol | 1.1.1.1 | NP_415757.1 or NP_417485.4 | -
Retinol:NAD+ oxidoreductase | NAD + Retinol <-> H+ + NADH + Retinal | cytosol | 1.1.1.1 | NP_415757.1 | -
Propane-1,3-diol:NAD+ 1-oxidoreductase | H+ + NADH + Propanal <-> NAD + Optal | cytosol | 1.1.1.1 | NP_415757.1 or NP_416948.4 or NP_417279.2 or YP_026233.1 | -
Phenylethylalcohol:NAD+ oxidoreductase | NAD + 2-phenylethanol <-> H+ + NADH + alpha-Tolualdehyde | cytosol | 1.1.1.1 | NP_415757.1 | -
4-Hydroxyphenylethanol:NAD+ oxidoreductase | NAD + Tyrosol <-> H+ + NADH + 4-Hydroxyphenylacetaldehyde | cytosol | 1.1.1.1 | NP_415757.1 | -
rxn03282 | NAD + 5beta-Cholestane-3alpha,7alpha,26-triol <-> H+ + NADH + 3alpha,7alpha-Dihydroxy-5beta-cholestan-26-al | cytosol | 1.1.1.1 | NP_415757.1 | -
3,4-Dihydroxyphenylethyleneglycol:NAD+ oxidoreductase | NAD + 3,4-Dihydroxyphenylethyleneglycol <-> H+ + NADH + 3,4-Dihydroxymandelaldehyde | cytosol | 1.1.1.1 | NP_415757.1 | -
3-Methylbutanol:NAD(P) oxidoreductase | NAD + Isoamyl alcohol <-> H+ + NADH + 3-Methylbutanal | cytosol | 1.1.1.1 | NP_415757.1 | -
1-hydroxymethylnaphthalene:NAD+ oxidoreductase | NAD + 1-Naphthalenemethanol <-> H+ + NADH + 1-Naphthaldehyde | cytosol | 1.1.1.1 | NP_415757.1 | -
(2-naphthyl)methanol:NAD+ oxidoreductase | NAD + (2-Naphthyl)methanol <-> H+ + NADH + 2-Naphthaldehyde | cytosol | 1.1.1.1 | NP_415757.1 | -
Trichloroethanol:NAD+ oxidoreductase | H+ + NADH + Chloral hydrate -> H2O + NAD + Trichloroethanol | cytosol | 1.1.1.1 | NP_415757.1 | -
alcophosphamide:NAD+ oxidoreductase | H+ + NADH + Aldophosphamide <-> NAD + Alcophosphamide | cytosol | 1.1.1.1 | NP_415757.1 | -
2-phenyl-1,3-propanediol monocarbamate:NAD+ oxidoreductase | NAD + 2-Phenyl-1,3-propanediol monocarbamate <-> H+ + NADH + 3-Carbamoyl-2-phenylpropionaldehyde | cytosol | 1.1.1.1 | NP_415757.1 | -
4-hydroxy-5-phenyltetrahydro-1,3-oxazin-2-one:NAD+ oxidoreductase | NAD + 4-Hydroxy-5-phenyltetrahydro-1,3-oxazin-2-one <-> H+ + NADH + 5-Phenyl-1,3-oxazinane-2,4-dione | cytosol | 1.1.1.1 | NP_415757.1 | -
trans-3-Chloro-2-propene-1-ol:NAD+ oxidoreductase | NAD + trans-3-Chloro-2-propene-1-ol <-> H+ + NADH + 3-Chloroallyl aldehyde | cytosol | 1.1.1.1 | NP_415757.1 | -
cis-3-Chloro-2-propene-1-ol:NAD+ oxidoreductase | NAD + cis-3-Chloro-2-propene-1-ol <-> H+ + NADH + cis-3-Chloroallyl aldehyde | cytosol | 1.1.1.1 | NP_415757.1 | -

Subsystem: pyruvate fermentation to ethanol II